One subsystem of Lactobacillus kimchicus JCM 15530 (Tjmoutinho/Lactobacillus), a genome-scale metabolic model of Secundilactobacillus kimchicus JCM 15530: 11 reactions and 7 genes.
The model file names no subsystems; reactions are grouped by the subsystem or pathway that their identifiers have in BiGG, VMH, KEGG or MetaCyc, so a group may be only a fragment of its pathway.

1. 5-methyltetrahydrofolate:NADP+ oxidoreductase, EC 1.5.1.20
   NADP + 5-Methyltetrahydrofolate ⇌ NADPH + H+ + 5-10-Methylenetetrahydrofolate  (cytosol)
   Genes: 1302272_._5_._peg_._2532

2. 5,10-methylenetetrahydrofolate:NADP+ oxidoreductase, EC 1.5.1.5
   NADP + 5-10-Methylenetetrahydrofolate ⇌ NADPH + 5-10-Methenyltetrahydrofolate  (cytosol)
   Genes: 1302272_._5_._peg_._191 and 1302272_._5_._peg_._191

3. 5,10-Methenyltetrahydrofolate 5-hydrolase(decyclizing), EC 3.5.4.9
   H2O + 5-10-Methenyltetrahydrofolate ⇌ H+ + 10-Formyltetrahydrofolate  (cytosol)
   Genes: 1302272_._5_._peg_._258 or (1302272_._5_._peg_._191 and 1302272_._5_._peg_._191)

4. Formate:tetrahydrofolate ligase (ADP-forming), EC 6.3.4.3
   ATP + Formate + Tetrahydrofolate ⇌ ADP + Phosphate + 10-Formyltetrahydrofolate  (cytosol)
   Genes: 1302272_._5_._peg_._258

5. rxn03005, EC 2.1.2.2
   2 H+ + Tetrahydrofolate + N-Formyl-GAR ⇌ H2O + 5-10-Methenyltetrahydrofolate + GAR  (cytosol)
   Genes: 1302272_._5_._peg_._17

6. S-Aminomethyldihydrolipoylprotein:(6S)-tetrahydrofolate aminomethyltransferase (ammonia-forming), EC 2.1.2.10
   H2O + 5-10-Methenyltetrahydrofolate ⇌ H+ + 5-Formyltetrahydrofolate  (cytosol)
   Genes: 1302272_._5_._peg_._17

7. 5-Formyltetrahydrofolate:L-glutamate N-formiminotransferase, EC 2.1.2.5
   L-Glutamate + 5-Formyltetrahydrofolate ⇌ H+ + Tetrahydrofolate + N-Formyl-L-glutamate  (cytosol)
   Genes: 1302272_._5_._peg_._203

8. 5,6,7,8-Tetrahydrofolate:NADP+ oxidoreductase, EC 1.5.1.3
   NADP + Tetrahydrofolate ⇌ NADPH + H+ + Dihydrofolate  (cytosol)
   Genes: 1302272_._5_._peg_._288

9. Dihydrofolate:NADP+ oxidoreductase, EC 1.5.1.3
   NADP + Dihydrofolate ⇌ NADPH + H+ + Folate  (cytosol)
   Genes: 1302272_._5_._peg_._288

10. 5-Formyltetrahydrofolate cyclo-ligase (ADP-forming), EC 6.3.3.2
   ATP + 5-Formyltetrahydrofolate → ADP + Phosphate + 5-10-Methenyltetrahydrofolate  (cytosol)
   Genes: 1302272_._5_._peg_._168

11. 5-methyltetrahydrofolate:NAD+ oxidoreductase, EC 1.5.1.20
   NAD + 5-Methyltetrahydrofolate ⇌ NADH + H+ + 5-10-Methylenetetrahydrofolate  (cytosol)
   Genes: 1302272_._5_._peg_._2532

Genes: 1302272_._5_._peg_._2532, 1302272_._5_._peg_._191, 1302272_._5_._peg_._203, 1302272_._5_._peg_._258, 1302272_._5_._peg_._168, 1302272_._5_._peg_._17, 1302272_._5_._peg_._288

Subsystem: One carbon pool by folate